Cardiolipin Biosynthesis CL(14:0/22:5(7Z,10Z,13Z,16Z,19Z)/16:0/18:0) (SMP0299180)

Organism: Mus musculus
Category: Metabolite Pathway / Metabolic

Summary
Cardiolipin (CL) is an important component of the inner mitochondrial membrane where it constitutes about 20% of the total lipid composition. It is essential for the optimal function of numerous enzymes that are involved in mitochondrial energy metabolism (Wikipedia). Cardiolipin biosynthesis occurs mainly in the mitochondria, but there also exists an alternative synthesis route for CDP-diacylglycerol that takes place in the endoplasmic reticulum. This second route may supplement this pathway. All membrane-localized enzymes are coloured dark green in the image. First, dihydroxyacetone phosphate (or glycerone phosphate) from glycolysis is used by the cytosolic enzyme glycerol-3-phosphate dehydrogenase [NAD(+)] to synthesize sn-glycerol 3-phosphate. Second, the mitochondrial outer membrane enzyme glycerol-3-phosphate acyltransferase esterifies an acyl-group to the sn-1 position of sn-glycerol 3-phosphate to form 1-acyl-sn-glycerol 3-phosphate (lysophosphatidic acid or LPA). Third, the enzyme 1-acyl-sn-glycerol-3-phosphate acyltransferase converts LPA into phosphatidic acid (PA or 1,2-diacyl-sn-glycerol 3-phosphate) by esterifying an acyl-group to the sn-2 position of the glycerol backbone. PA is then transferred to the inner mitochondrial membrane to continue cardiolipin synthesis. Fourth, magnesium-dependent phosphatidate cytidylyltransferase catalyzes the conversion of PA into CDP-diacylglycerol. Fifth, CDP-diacylglycerol--glycerol-3-phosphate 3-phosphatidyltransferase synthesizes phosphatidylglycerophosphate (PGP). Sixth, phosphatidylglycerophosphatase and protein-tyrosine phosphatase dephosphorylates PGP to form phosphatidylglycerol (PG). Last, cardiolipin synthase catalyzes the synthesis of cardiolipin by transferring a phosphatidyl group from a second CDP-diacylglycerol to PG. It requires a divalent metal cation cofactor.

References
PMID 3027100, PMID 3755721, PMID 3015943, PMID 1721057, PMID 16682971, PMID 16141072